Pathway: Toluene degradation - Acinetobacter baumannii ATCC 17978
KEGG pathway acb00623
Organism: Acinetobacter baumannii ATCC 17978 (Prokaryotes > Bacteria > other Gammaproteobacteria > Acinetobacter)
Projected from a reference pathway through KEGG orthologs, so not all of it need apply to this organism.
Class: Metabolism > Xenobiotics biodegradation and metabolism

[Reactions]
4-Methylcatechol => 3-Methyl-cis,cis-hexadienedioate. 4-Methylcatechol + Oxygen <=> 3-Methyl-cis,cis-hexadienedioate (R05299, EC 1.13.11.1). Catalysed by catechol 1,2-dioxygenase: A1S_1845.
3-Methyl-cis,cis-hexadienedioate => 4-Methylmuconolactone. 4-Methylmuconolactone <=> 3-Methyl-cis,cis-hexadienedioate (R05300, EC 5.5.1.1). Catalysed by muconate cycloisomerase: A1S_1843.
3-Methyl-cis,cis-hexadienedioate <=> 3-Methylmuconolactone (R09229, EC 5.5.1.1). Catalysed by muconate cycloisomerase: A1S_1843.
3-Chloro-2-methyldienelactone => 3-Chloro-2-methylmaleylacetate. 3-Chloro-2-methyldienelactone + H2O <=> 3-Chloro-2-methylmaleylacetate (R09220, EC 3.1.1.45). Catalysed by carboxymethylenebutenolidase: A1S_1741.
2-Chloro-5-methyl-cis-dienelactone => 2-Chloro-5-methylmaleylacetate. 2-Chloro-5-methyl-cis-dienelactone + H2O <=> 2-Chloro-5-methylmaleylacetate (R09222, EC 3.1.1.45). Catalysed by carboxymethylenebutenolidase: A1S_1741.
